miBC2022_Anaerotardibacter_muris_CLA_AA_M13-draft (thh32/MiMiC2): toxoflavin biosynthesis
Organism: an organism or community that the file does not name
5 reactions and 2 genes.

- 3 H2O + GTP → 3 H+ + PPi + Formate + 2,5-Diamino-6-(5'-phosphoribosylamino)-4-pyrimidineone in the cytosol. GTP 7,8-8,9-dihydrolase (diphosphate-forming) (EC 3.5.4.25), encoded by NODE_1_length_475860_cov_74.251346_27900_26707. KEGG R00425; MetaNetX MNXR100455.
- H+ + H2O + 2,5-Diamino-6-(5'-phosphoribosylamino)-4-pyrimidineone → NH3 + 5-Amino-6--5-phosphoribosylaminouracil in the cytosol. 2,5-Diamino-6-hydroxy-4-(5-phosphoribosylamino)-pyrimidine 2-aminohydrolase (EC 3.5.4.26), encoded by NODE_1_length_475860_cov_74.251346_29722_28649. KEGG R03459; MetaNetX MNXR97435.
- NADP + 5-Amino-6--5-phosphoribitylaminouracil ⇌ H+ + NADPH + 5-Amino-6--5-phosphoribosylaminouracil in the cytosol. 5-amino-6-(5-phosphoribitylamino)uracil:NADP+ 1'-oxidoreductase (EC 1.1.1.193), encoded by NODE_1_length_475860_cov_74.251346_29722_28649. KEGG R03458; MetaNetX MNXR95898.
- H+ + H2O + 2,5-diamino-6-ribitylamino-4(3H)-pyrimidinone 5'-phosphate → NH3 + 5-Amino-6--5-phosphoribitylaminouracil in the cytosol. 2,5-diamino-6-ribitylamino-4(3H)-pyrimidinone 5'-phosphate deaminase (EC 3.5.4.26), encoded by NODE_1_length_475860_cov_74.251346_29722_28649. KEGG R09377; MetaNetX MNXR112805.
- H2O + 5-Amino-6--5-phosphoribitylaminouracil → 4--1-D-Ribitylamino-5-aminouracil + Phosphate in the cytosol. pyrimidine phosphatase (EC 3.1.3.104), no gene assigned. KEGG R07280; MetaNetX MNXR96145.